Drug metabolism - other enzymes in Pseudomonas putida KT2440
Subsystem of model_ppu4 (SystemsBioinformatics/pub-data), a genome-scale metabolic model of Pseudomonas putida KT2440. It holds 9 reactions and 8 genes.

- Glutathione + Hepatotoxins ⇌ R-S-Glutathione in the C 00001. R11905 (Hepatotoxins+Glutathione<=>R-S-Glutathione), encoded by PP_4705 or PP_1894 or PP_2474.
- Irinotecan + H2O ⇌ 1,4''-Bipiperidine-1''-carboxylic acid + SN-38 in the C 00001. R08255 (Irinotecan+H2O<=>SN-38+1,4'-Bipiperidine-1'-carboxylicacid), encoded by PP_2318 or PP_1296.
- NPC + H2O ⇌ SN-38 + 4-Amino-1-piperidinecarboxylic acid in the C 00001. R08258 (NPC+H2O<=>SN-38+4-Amino-1-piperidinecarboxylicacid), encoded by PP_1296 or PP_2318.
- Isoniazid + H2O ⇌ Isonicotinic acid + Hydrazine in the C 00001. R08251 (Isoniazid+H2O<=>Isonicotinicacid+Hydrazine), encoded by PP_2318 or PP_1296.
- N-Acetylisoniazid + H2O ⇌ Acetylhydrazine + Isonicotinic acid in the C 00001. R08249 (N-Acetylisoniazid+H2O<=>Acetylhydrazine+Isonicotinicacid), encoded by PP_2318 or PP_1296.
- 6-Thioinosine-5''-monophosphate + NAD+ + H2O ⇌ 6-Thioxanthine 5''-monophosphate + H+ + NADH in the C 00001. R08240 (6-Thioinosine-5'-monophosphate+NAD++H2O<=>6-Thioxanthine5'-monophosphate+NADH+H+), encoded by PP_0354.
- ATP + L-Glutamine + 6-Thioxanthine 5''-monophosphate + H2O ⇌ L-Glutamate + Diphosphate + AMP + 6-Thioguanosine monophosphate in the C 00001. R08244 (6-Thioxanthine5'-monophosphate+ATP+L-Glutamine+H2O<=>6-Thioguanosinemonophosphate+AMP+Diphosphate+L-Glutamate), encoded by PP_1842.
- 5,6-Dihydro-5-fluorouracil + H2O ⇌ alpha-Fluoro-beta-ureidopropionic acid in the C 00001. R08227 (5,6-Dihydro-5-fluorouracil+H2O<=>alpha-Fluoro-beta-ureidopropionicacid), encoded by PP_4036.
- Capecitabine + H2O ⇌ CO2 + 1-Pentanol + 5''-Deoxy-5-fluorocytidine in the C 00001. R08220 (Capecitabine+H2O<=>5'-Deoxy-5-fluorocytidine+1-Pentanol+CO2), encoded by PP_2318 or PP_1296.

Genes: PP_4705, PP_1894, PP_2474, PP_2318, PP_1296, PP_1842, PP_0354, PP_4036